# Cardiolipin Biosynthesis CL(18:1(9Z)/16:1(9Z)/22:6(4Z,7Z,10Z,13Z,16Z,19Z)/14:0) (SMP0291833, PW297458)

Organism: Mus musculus
Category: Metabolite Pathway / Metabolic
Propagated by homology from PW216084

## Summary
Cardiolipin (CL) is an important component of the inner mitochondrial membrane where it constitutes about 20% of the total lipid composition. It is essential for the optimal function of numerous enzymes that are involved in mitochondrial energy metabolism (Wikipedia). Cardiolipin biosynthesis occurs mainly in the mitochondria, but there also exists an alternative synthesis route for CDP-diacylglycerol that takes place in the endoplasmic reticulum. This second route may supplement this pathway. All membrane-localized enzymes are coloured dark green in the image. First, dihydroxyacetone phosphate (or glycerone phosphate) from glycolysis is used by the cytosolic enzyme glycerol-3-phosphate dehydrogenase [NAD(+)] to synthesize sn-glycerol 3-phosphate. Second, the mitochondrial outer membrane enzyme glycerol-3-phosphate acyltransferase esterifies an acyl-group to the sn-1 position of sn-glycerol 3-phosphate to form 1-acyl-sn-glycerol 3-phosphate (lysophosphatidic acid or LPA). Third, the enzyme 1-acyl-sn-glycerol-3-phosphate acyltransferase converts LPA into phosphatidic acid (PA or 1,2-diacyl-sn-glycerol 3-phosphate) by esterifying an acyl-group to the sn-2 position of the glycerol backbone. PA is then transferred to the inner mitochondrial membrane to continue cardiolipin synthesis. Fourth, magnesium-dependent phosphatidate cytidylyltransferase catalyzes the conversion of PA into CDP-diacylglycerol. Fifth, CDP-diacylglycerol--glycerol-3-phosphate 3-phosphatidyltransferase synthesizes phosphatidylglycerophosphate (PGP). Sixth, phosphatidylglycerophosphatase and protein-tyrosine phosphatase dephosphorylates PGP to form phosphatidylglycerol (PG). Last, cardiolipin synthase catalyzes the synthesis of cardiolipin by transferring a phosphatidyl group from a second CDP-diacylglycerol to PG. It requires a divalent metal cation cofactor.

## Reactions among these elements
1. Dihydroxyacetone phosphate + NADH => Glycerol 3-phosphate + NAD; catalyst: Glycerol-3-phosphate dehydrogenase [NAD(+)], cytoplasmic (Gpd1)
2. Oleoyl-CoA + Glycerol 3-phosphate => Coenzyme A + LysoPA(18:1(9Z)/0:0); catalyst: Glycerol-3-phosphate acyltransferase (Gpam), glycerol-3-phosphate acyltransferase
3. LysoPA(18:1(9Z)/0:0) + Palmitoleyl-CoA => PA(18:1(9Z)/16:1(9Z)) + Coenzyme A; catalyst: 1-Acyl-sn-glycerol-3-phosphate acyltransferase epsilon (Agpat5)
4. Cytidine triphosphate + PA(18:1(9Z)/16:1(9Z)) => Pyrophosphate + CDP-DG(18:1(9Z)/16:1(9Z)); catalyst: Phosphatidate cytidylyltransferase 2 (Cds2)
5. CDP-DG(18:1(9Z)/16:1(9Z)) + Glycerol 3-phosphate => PGP(18:1(9Z)/16:1(9Z)) + Cytidine monophosphate; catalyst: CDP-diacylglycerol--glycerol-3-phosphate 3-phosphatidyltransferase, mitochondrial (Pgs1)

## Proteins
Glycerol-3-phosphate dehydrogenase [NAD(+)], cytoplasmic (Gpd1, P13707); Glycerol-3-phosphate dehydrogenase [NAD(+)], cytoplasmic (Gpd1, Q5DTS5); 1-Acyl-sn-glycerol-3-phosphate acyltransferase epsilon (Agpat5, Q9D1E8); 1-acyl-sn-glycerol-3-phosphate acyltransferase epsilon (Agpat5, Q8CGN6); Phosphatidate cytidylyltransferase 2 (Cds2, Q99L43); Phosphatidate cytidylyltransferase 2 (Cds2, Q6NSU1); CDP-diacylglycerol--glycerol-3-phosphate 3-phosphatidyltransferase, mitochondrial (Pgs1, Q8BHF7); CDP-diacylglycerol--glycerol-3-phosphate 3-phosphatidyltransferase, mitochondrial (Pgs1, Q8R4R7); Phosphatidylglycerophosphatase and protein-tyrosine phosphatase 1 (Ptpmt1, Q66GT5); Phosphatidylglycerophosphatase and protein-tyrosine phosphatase 1 (Ptpmt1, Q9D622); Glycerol-3-phosphate acyltransferase; Cardiolipin synthase

## Genes in the diagram
Gpam, Crls1

## Metabolites
CDP-DG(18:1(9Z)/16:1(9Z)); Coenzyme A; Cytidine monophosphate; Cytidine triphosphate; Dihydroxyacetone phosphate; Glycerol 3-phosphate; Hydrogen Ion; LysoPA(18:1(9Z)/0:0); NAD; NADH; Oleoyl-CoA; PA(18:1(9Z)/16:1(9Z)); Palmitoleyl-CoA; PG(16:0/16:0); PGP(18:1(9Z)/16:1(9Z)); Phosphate; Pyrophosphate; Water

## References
PMID 3027100, PMID 3755721, PMID 3015943, PMID 1721057, PMID 16682971, PMID 16141072